De Novo Triacylglycerol Biosynthesis TG(16:0/20:0/20:3(5Z,8Z,11Z)) (SMP0074072, PW075088)

Organism: Bos taurus
Category: Metabolic
Propagated by homology from PW018575

Summary
A triglyceride (TG, triacylglycerol, TAG, or triacylglyceride) is an ester derived from glycerol and three fatty acids. Triglycerides are the main constituents of body fat in humans and other animals, as well as vegetable fat. They are also present in the blood to enable the bidirectional transference of adipose fat and blood glucose from the liver, and are a major component of human skin oils (Wikipedia). De novo biosynthesis of triglycerides is also known as the phosphatidic acid pathway, and it is mainly associated with the liver and adipose tissue. All membrane-localized enzymes are coloured dark green in the image. First, dihydroxyacetone phosphate (or glycerone phosphate) from glycolysis is used by the cytosolic enzyme glycerol-3-phosphate dehydrogenase [NAD(+)] to synthesize sn-glycerol 3-phosphate. Second, the mitochondrial outer membrane enzyme glycerol-3-phosphate acyltransferase esterifies an acyl-group to the sn-1 position of sn-glycerol 3-phosphate to form 1-acyl-sn-glycerol 3-phosphate (lysophosphatidic acid or LPA). The next three steps are localized to the endoplasmic reticulum membrane. The enzyme 1-acyl-sn-glycerol-3-phosphate acyltransferase converts LPA into phosphatidic acid (1,2-diacyl-sn-glycerol 3-phosphate) by esterifying an acyl-group to the sn-2 position of the glycerol backbone. Next, magnesium-dependent phosphatidate phosphatase catalyzes the conversion of phosphatidic acid into diacylglycerol. Last, the enzyme diacylglycerol O-acyltransferase synthesizes triacylglycerol from diacylglycerol and a fatty acyl-CoA.

Steps
1. NADH + Dihydroxyacetone phosphate + Hydrogen Ion => NAD + Glycerol 3-phosphate; catalysed by Glycerol-3-phosphate dehydrogenase [NAD(+)], cytoplasmic (GPD1)
2. Palmityl-CoA + Glycerol 3-phosphate => Coenzyme A + LPA(16:0/0:0); catalysed by Dihydroxyacetone phosphate acyltransferase (GNPAT)
3. Transport: LPA(16:0/0:0) [Mitochondrial Outer Membrane] => LPA(16:0/0:0) [Endoplasmic Reticulum Membrane]
4. Eicosanoyl-CoA + LPA(16:0/0:0) => Coenzyme A + PA(16:0/20:0); catalysed by 1-acyl-sn-glycerol-3-phosphate acyltransferase alpha (AGPAT1)
5. Water + PA(16:0/20:0) => DG(16:0/20:0/0:0) + Phosphate; catalysed by Lipin 1 (LPIN1)
6. DG(16:0/20:0/0:0) + Meadoyl-CoA => Coenzyme A + TG(16:0/20:0/20:3(5Z,8Z,11Z)); catalysed by Diacylglycerol O-acyltransferase 1 (DGAT1)

Linked pathways
Glycolysis via Dihydroxyacetone phosphate

Proteins
Glycerol-3-phosphate dehydrogenase [NAD(+)], cytoplasmic (GPD1, Q5EA88); Dihydroxyacetone phosphate acyltransferase (GNPAT, A4IF87); Lipin 1 (LPIN1, E1BPE8); Diacylglycerol O-acyltransferase 1 (DGAT1, Q8MK44); 1-acyl-sn-glycerol-3-phosphate acyltransferase alpha (AGPAT1, Q95JH2)

Metabolites
Coenzyme A; DG(16:0/20:0/0:0); Dihydroxyacetone phosphate; Eicosanoyl-CoA; Glycerol 3-phosphate; Hydrogen Ion; LPA(16:0/0:0); Meadoyl-CoA; NAD; NADH; PA(16:0/20:0); Palmityl-CoA; Phosphate; TG(16:0/20:0/20:3(5Z,8Z,11Z)); Water

References
PMID 8944226